iCN718 strain model 470.3352: Phenylalanine, tyrosine and tryptophan biosynthesis
Organism: Acinetobacter baumannii strain 470.3352
25 reactions and 27 genes.

- D-Erythrose 4-phosphate + H2O + Phosphoenolpyruvate → 2-Dehydro-3-deoxy-D-arabino-heptonate 7-phosphate + Phosphate in the cytosol. 3-deoxy-D-arabino-heptulosonate 7-phosphate synthetase (EC 2.5.1.54), encoded by ABAYE1658 or ABAYE1989.
- 2-Dehydro-3-deoxy-D-arabino-heptonate 7-phosphate → 3-Dehydroquinate + Phosphate in the cytosol. 3-dehydroquinate synthase (EC 4.2.3.4), encoded by ABAYE0296.
- 3-Dehydroquinate ⇌ 3-Dehydroshikimate + H2O in the cytosol. 3-dehydroquinate dehydratase, irreversible (EC 4.2.1.10), encoded by ABAYE1539 or ABAYE1682.
- 3-Dehydroshikimate + H+ + NADPH → NADP+ + Shikimate in the cytosol. Shikimate dehydrogenase (EC 1.1.1.25, 1.1.1.282), encoded by ABAYE0377.
- ATP C10H12N5O13P3 + Shikimate → ADP C10H12N5O10P2 + H+ + Shikimate 5-phosphate in the cytosol. Shikimate kinase (EC 2.7.1.71), encoded by ABAYE0295.
- Phosphoenolpyruvate + Shikimate 5-phosphate → 5-O-(1-Carboxyvinyl)-3-phosphoshikimate + Phosphate in the cytosol. 3-phosphoshikimate 1-carboxyvinyltransferase (EC 2.5.1.19), encoded by ABAYE1207.
- 5-O-(1-Carboxyvinyl)-3-phosphoshikimate → Chorismate + Phosphate in the cytosol. Chorismate synthase (EC 4.2.3.5), encoded by ABAYE1953.
- Chorismate + L-Glutamine → Anthranilate + L-Glutamate + H+ + Pyruvate in the cytosol. Anthranilate synthase (EC 4.1.3.27), encoded by ABAYE1123 or ABAYE3497.
- Anthranilate + 5-Phospho-alpha-D-ribose 1-diphosphate → Diphosphate + N-(5-Phospho-D-ribosyl)anthranilate in the cytosol. Anthranilate phosphoribosyltransferase (EC 2.4.2.18), encoded by ABAYE1119.
- N-(5-Phospho-D-ribosyl)anthranilate → 1-(2-Carboxyphenylamino)-1-deoxy-D-ribulose 5-phosphate in the cytosol. Phosphoribosylanthranilate isomerase (irreversible) (EC 5.3.1.24), encoded by ABAYE0607.
- 1-(2-Carboxyphenylamino)-1-deoxy-D-ribulose 5-phosphate + H+ → C'-(3-Indolyl)-glycerol 3-phosphate + CO2 + H2O in the cytosol. Indole-3-glycerol-phosphate synthase (EC 4.1.1.48), encoded by ABAYE1118.
- C'-(3-Indolyl)-glycerol 3-phosphate + L-Serine → Glyceraldehyde 3-phosphate + H2O + L-Tryptophan in the cytosol. Tryptophan synthase (indoleglycerol phosphate) (EC 4.2.1.20), encoded by ABAYE0608 or ABAYE0613 or ABAYE1955.
- C'-(3-Indolyl)-glycerol 3-phosphate ⇌ Glyceraldehyde 3-phosphate + Indole in the cytosol. Tryptophan synthase (indoleglycerol phosphate) (EC 4.1.2.8, 4.2.1.20), encoded by ABAYE0613.
- Indole + L-Serine → H2O + L-Tryptophan in the cytosol. Tryptophan synthase (indole) (EC 4.2.1.122, 4.2.1.20), encoded by ABAYE0608 or ABAYE1955.
- 3-(4-Hydroxyphenyl)pyruvate + L-Glutamate → 2-Oxoglutarate + L-Tyrosine in the cytosol. Tyrosine transaminase  irreversible (EC 2.6.1.1, 2.6.1.5, 2.6.1.57), encoded by ABAYE0951 or ABAYE3130 or ABAYE3795.
- ATP C10H12N5O13P3 + TRNA(Tyr) + L-Tyrosine → AMP C10H12N5O7P + Diphosphate + L-Tyrosyl-tRNA(Tyr) in the cytosol. Tyrosyl-tRNA synthetase (EC 6.1.1.1), encoded by ABAYE0014.
- Chorismate + Ammonium → Anthranilate + H2O + H+ + Pyruvate in the cytosol. Anthranilate synthase 2 (EC 4.1.3.27), encoded by ABAYE1123 or ABAYE3497.
- Chorismate ⇌ Prephenate in the cytosol. Chorismate mutase (EC 5.4.99.5), encoded by ABAYE1206 or ABAYE1477.
- H+ + Prephenate → CO2 + H2O + Phenylpyruvate in the cytosol. Prephenate dehydratase (EC 4.2.1.51, 4.2.1.91), encoded by ABAYE1206.
- NAD+ + Prephenate → 3-(4-Hydroxyphenyl)pyruvate + CO2 + NADH in the cytosol. Prephenate dehydrogenase (EC 1.3.1.12), encoded by ABAYE1207.
- Pyrroloquinoline-quinone + Shikimate ⇌ 3-Dehydroshikimate + 2 H+ + Reduced pyrroloquinoline-quinone in the cytosol. QSDH, encoded by ABAYE1685.
- 3-Dehydroshikimate ⇌ 3,4-Dihydroxybenzoate in the cytosol. Q3DHS, encoded by ABAYE1683.
- Pyrroloquinoline-quinone + Quinate ⇌ 3-Dehydroquinate + Reduced pyrroloquinoline-quinone in the cytosol. Quinate dehydrogenase  pyrroloquinoline quinone (EC 1.1.5.8, 1.1.99.25), encoded by ABAYE1685.
- L-Arogenate → CO2 + H2O + L-Phenylalanine in the cytosol. L-Arogenate hydro-lyase (EC 4.2.1.51, 4.2.1.91), encoded by ABAYE1206.
- ATP C10H12N5O13P3 + L-Phenylalanine + TRNA(Phe) → AMP C10H12N5O7P + L-Phenylalanyl-tRNA(Phe) + Diphosphate in the cytosol. Phenylalanyl-tRNA synthetase (EC 6.1.1.20), encoded by ABAYE3159 and ABAYE3160.

Genes: ABAYE1658, ABAYE1989, ABAYE0296, ABAYE1539, ABAYE1682, ABAYE0377, ABAYE0295, ABAYE1207, ABAYE1953, ABAYE1123, ABAYE3497, ABAYE1119, ABAYE0607, ABAYE1118, ABAYE0608, ABAYE0613, ABAYE1955, ABAYE1206, ABAYE1477, ABAYE3159, ABAYE3160, ABAYE0014, ABAYE1685, ABAYE0951, ABAYE3130, ABAYE3795, ABAYE1683